# Starch and sucrose metabolism - Staphylococcus aureus subsp. aureus Mu3 (MRSA/hetero-VISA)
KEGG pathway saw00500
Organism: Staphylococcus aureus subsp. aureus Mu3 (MRSA/hetero-VISA) (Prokaryotes > Bacteria > Bacilli > Staphylococcus)
Derived from the reference map by orthology, which does not show that the pathway is active here.
Class: Metabolism > Carbohydrate metabolism

Reactions:
* D-Glucose 1-phosphate => UDP-glucose. UTP + D-Glucose 1-phosphate <=> Diphosphate + UDP-glucose (R00289, EC 2.7.7.9). Catalysed by UTP--glucose-1-phosphate uridylyltransferase: gtaB (SAHV_2484).
* D-Glucose 1-phosphate <=> D-Glucose 6-phosphate (R08639, EC 5.4.2.2). Catalysed by phosphoglucomutase: SAHV_2475.
* D-Glucose => D-Glucose 6-phosphate. ATP + D-Glucose <=> ADP + D-Glucose 6-phosphate (R00299, EC 2.7.1.2). Catalysed by glucokinase: glcK (SAHV_1534).
* D-Glucose 6-phosphate <=> D-Fructose 6-phosphate (R00771, EC 5.3.1.9). Catalysed by glucose-6-phosphate isomerase: pgi (SAHV_0957).
* alpha,alpha'-Trehalose 6-phosphate => D-Glucose + D-Glucose 6-phosphate. H2O + alpha,alpha'-Trehalose 6-phosphate <=> D-Glucose + D-Glucose 6-phosphate (R00837, EC 3.2.1.93). Catalysed by trehalose-6-phosphate hydrolase: SAHV_0472.
* alpha,alpha-Trehalose => alpha,alpha'-Trehalose 6-phosphate. alpha,alpha-Trehalose + Protein N(pi)-phospho-L-histidine <=> alpha,alpha'-Trehalose 6-phosphate + Protein histidine (R02780, EC 2.7.1.201). Catalysed by sugar PTS system EIIA component: SAHV_1410; trehalose PTS system EIIBC or EIIBCA component: treP (SAHV_0471).
* 6-Phospho-beta-D-glucosyl-(1,4)-D-glucose => D-Glucose 6-phosphate + D-Glucose. 6-Phospho-beta-D-glucosyl-(1,4)-D-glucose + H2O <=> D-Glucose + D-Glucose 6-phosphate (R00839, EC 3.2.1.86). Catalysed by 6-phospho-beta-glucosidase: bglA (SAHV_0265).
* Maltose => D-Glucose. Maltose + H2O <=> 2 D-Glucose (R00028, EC 3.2.1.20). Catalysed by alpha-glucosidase: malA (SAHV_1495).
* Maltose => Maltose 6'-phosphate. Protein N(pi)-phospho-L-histidine + Maltose <=> Protein histidine + Maltose 6'-phosphate (R04111, EC 2.7.1.208). Catalysed by alpha-glucoside PTS system EIICB component: glvC (SAHV_2307); sugar PTS system EIIA component: SAHV_1410; maltose/glucose PTS system EIICB component: SAHV_0241.
* Sucrose => D-Glucose + D-Fructose. Sucrose + H2O <=> D-Fructose + D-Glucose (R00801, EC 3.2.1.20, 3.2.1.26). Catalysed by alpha-glucosidase: malA; beta-fructofuranosidase: scrB (SAHV_2026).
* D-Fructose => D-Fructose 6-phosphate. ATP + D-Fructose <=> ADP + D-Fructose 6-phosphate (R00760, EC 2.7.1.4). Catalysed by fructokinase: SAHV_2025.
* Sucrose => Sucrose 6-phosphate. Sucrose + Protein N(pi)-phospho-L-histidine <=> Sucrose 6-phosphate + Protein histidine (R00811, EC 2.7.1.211). Catalysed by sucrose PTS system EIIBCA or EIIBC component: SAHV_0191, scrA (SAHV_2361).
* Sucrose 6-phosphate => D-Fructose + D-Glucose 6-phosphate. Sucrose 6-phosphate + H2O <=> D-Fructose + D-Glucose 6-phosphate (R03921, EC 3.2.1.26). Catalysed by beta-fructofuranosidase: scrB.
